One subsystem of Imatm1 (ssbio/Alveolar-Macrophage), a genome-scale metabolic model of Homo sapiens: 16 reactions and 41 genes.

1. Ethanol:NADP+ oxidoreductase, EC 1.1.1.2
   ethanol + NADP+ => acetaldehyde + H+ + NADPH  (cytosol)
   Genes: AKR1A1

2. Acetaldehyde:NADP+ oxidoreductase, EC 1.2.1.5
   acetaldehyde + H2O + NADP+ => acetate + 2 H+ + NADPH  (cytosol)
   Genes: ALDH3B1 or ALDH3A1 or ALDH3B2 or ALDH1A3
   Evidence: PMID 16411662, 2060039, 7779080, 8155713, 8605195, 9228057

3. (S)-Lactate:NAD+ oxidoreductase, EC 1.1.1.27
   H+ + NADH + pyruvate <=> L-lactate + NAD+  (peroxisome)
   Genes: LDHB or LDHA
   Evidence: PMID 12042361, 17045662, 7449128, 9927705, 25247702

4. (S)-Lactate:NAD+ oxidoreductase, EC 1.1.1.27
   H+ + NADH + pyruvate <=> L-lactate + NAD+  (cytosol)
   Genes: LDHB or LDHA or LDHC or LDHAL6A or LDHAL6B
   Evidence: PMID 12042361, 17045662, 7449128, 9927705

5. Acetaldehyde:NAD+ oxidoreductase, EC 1.2.1.3
   acetaldehyde + H2O + NAD+ => acetate + 2 H+ + NADH  (mitochondria)
   Genes: ALDH3A2 or ALDH2 or ALDH1B1 or ALDH9A1 or ALDH7A1

6. sedoheptulose 1,7-bisphosphate D-glyceraldehyde-3-phosphate-lyase, EC 4.1.2.13
   DHAP + erythrose-4-phosphate => sedoheptulose-1,7-bisphosphate  (cytosol)
   Genes: ALDOC or ALDOB
   Evidence: PMID 10214945, 2198022, 4052378, 4084320, 6952783

7. 2-phospho-D-glycerate hydro-lyase (phosphoenolpyruvate-forming), EC 4.2.1.11
   2-phospho-D-glycerate <=> H2O + PEP  (cytosol)
   Genes: ENO1 or ENO3 or ENO2
   Evidence: PMID 3536714, 7357031

8. D-phosphoglycerate 2,3-phosphomutase, EC 5.4.2.11
   2-phospho-D-glycerate <=> 3-phospho-D-glycerate  (cytosol)
   Genes: PGAM2 or PGAM1 or BPGM or PGAM4
   Evidence: PMID 2840859, 6322090, 9688259

9. ATP:3-phospho-D-glycerate 1-phosphotransferase, EC 2.7.2.3
   1,3-bisphospho-D-glycerate + ADP <=> 3-phospho-D-glycerate + ATP  (cytosol)
   Genes: CRISP3 or PGK1 or PGK2
   Evidence: PMID 367367, 4203909

10. D-glyceraldehyde-3-phosphate:NAD+ oxidoreductase (phosphorylating), EC 1.2.1.12
   1,3-bisphospho-D-glycerate + H+ + NADH <=> D-glyceraldehyde 3-phosphate + NAD+ + Pi  (cytosol)
   Genes: GAPDHS or GAPDH
   Evidence: PMID 12027953, 14993695, 3370218, 7144574

11. D-fructose-1,6-bisphosphate D-glyceraldehyde-3-phosphate-lyase (glycerone-phosphate-forming), EC 4.1.2.13
   DHAP + D-glyceraldehyde 3-phosphate <=> fructose-1,6-bisphosphate  (cytosol)
   Genes: ALDOC or ALDOB or ALDOA
   Evidence: PMID 10641038, 10797566, 12417303, 12676688, 1392515, 2752067

12. D-Fructose-1,6-bisphosphate 1-phosphohydrolase, EC 3.1.3.11
   fructose-1,6-bisphosphate + H2O => fructose-6-phosphate + Pi  (cytosol)
   Genes: FBP2 or FBP1
   Evidence: PMID 15295071, 214743, 3032541

13. D-glucose-6-phosphate aldose-ketose-isomerase, EC 5.3.1.9
   fructose-6-phosphate <=> glucose-6-phosphate  (cytosol)
   Genes: GPI
   Evidence: PMID 2272676, 2843500

14. alpha-D-glucose 1,6-phosphomutase, EC 5.4.2.2, 5.4.2.5, 5.4.2.6, 5.2.2.2
   glucose-1-phosphate <=> glucose-6-phosphate  (cytosol)
   Genes: PGM1 or PGM2
   Evidence: PMID 600270

15. D-glyceraldehyde-3-phosphate aldose-ketose-isomerase, EC 5.3.1.1
   DHAP <=> D-glyceraldehyde 3-phosphate  (cytosol)
   Genes: TPI1
   Evidence: PMID 1168838, 15262334, 15522269, 1959537, 2339591

16. ATP:D-glucose 6-phosphotransferase, EC 2.7.1.1, 2.7.1.2, 2.7.1.147
   ATP + glucose => ADP + glucose-6-phosphate + H+  (cytosol)
   Genes: GCK or HKDC1 or HK1 or HK2 or HK3
   Evidence: PMID 16906315, 7061426, 7150652, 8717435

Genes: AKR1A1, LDHB, LDHA, LDHC, LDHAL6A, LDHAL6B, ALDH3B1, ALDH3A1, ALDH3B2, ALDH1A3, ALDH3A2, ALDH2, ALDH1B1, ALDH9A1, ALDH7A1, ALDOC, ALDOB, ENO1, ENO3, ENO2, PGAM2, PGAM1, BPGM, PGAM4, CRISP3, PGK1, PGK2, GAPDHS, GAPDH, ALDOA, FBP2, FBP1, GPI, TPI1, GCK, HKDC1, HK1, HK2, HK3, PGM1, PGM2

Subsystem: Glycolysis / Gluconeogenesis